Tyrosine metabolism in Rickettsia prowazekii str. GvV257
Subsystem of Path2Models BMID000000141746, a genome-scale metabolic model of Rickettsia prowazekii str. GvV257. It holds 3 reactions and 1 gene.
The model assigns no subsystems; reactions are grouped by the KEGG pathway of their KEGG reaction, so a group may be only a fragment of its pathway. Arrows are two-way because the pipeline did not curate directions.

1. L-tyrosine:2-oxoglutarate aminotransferase (MNXR32524_i), EC 2.6.1.1, 2.6.1.5, 2.6.1.57, 2.6.1.9
   2-oxoglutarate + L-tyrosine zwitterion <-> 3-(4-hydroxyphenyl)pyruvate + L-glutamate  (intracellular)
   Genes: MA5_01800

2. L-Tyrosine:oxygen oxidoreductase (deaminating) (MNXR14134_i), EC 1.4.3.2
   H(+) + H2O + dioxygen + L-tyrosine zwitterion <-> H(+) + NH4(+) + 3-(4-hydroxyphenyl)pyruvate + hydrogen peroxide  (intracellular)
   Genes: MA5_01800

3. L-tyrosine:pyruvate aminotransferase (MNXR18726_i), EC 2.6.1.58
   pyruvate + L-tyrosine zwitterion <-> 3-(4-hydroxyphenyl)pyruvate + L-alanine zwitterion  (intracellular)
   Genes: MA5_01800